Glutamate metabolism in Enterococcus faecalis T21
Subsystem of AGORA2 Enterococcus faecalis T21, a genome-scale metabolic model of Enterococcus faecalis T21, version 2.01. It holds 7 reactions and 8 genes.

1. glutamate racemase, EC 5.1.1.3
   D-Glutamate <=> L-glutamate  (cytosol)
   Genes: 1158669.3.1062.peg
   MetaNetX MNXR31606

2. L-Alanine Transaminase, EC 2.6.1.2
   2-Oxoglutarate + L-alanine <=> L-glutamate + Pyruvate  (cytosol)
   Genes: 1158669.3.1246.peg
   Rhea 19456; KEGG R00258; MetaNetX MNXR95698

3. Glutamine Synthetase, EC 6.3.1.2
   ATP + L-glutamate + Ammonium => ADP + L-glutamine + H+ + phosphate  (cytosol)
   Genes: 1158669.3.1912_18.peg
   Rhea 16172; KEGG R00253; MetaNetX MNXR100024

4. L-Glutamate:NADP+ oxidoreductase (transaminating), EC 1.4.1.13
   2 L-glutamate + NADP+ <=> 2-Oxoglutarate + L-glutamine + H+ + NADPH  (cytosol)
   Genes: (UMW_RS14355 or UMW_RS14455) and unknown gene
   MetaNetX MNXR31609

5. glutamate dehydrogenase (NADP), EC 1.4.1.4
   L-glutamate + H2O + NADP+ <=> 2-Oxoglutarate + H+ + NADPH + Ammonium  (cytosol)
   Genes: 1158669.3.1356_8.peg
   MetaNetX MNXR82980

6. glutamate synthase (NADH2), EC 1.4.1.13
   2-Oxoglutarate + L-glutamine + H+ + NADH => 2 L-glutamate + NAD+  (cytosol)
   Genes: 1158669.3.2170_2.peg or 1158669.3.2191_2.peg
   MetaNetX MNXR31608

7. 1-pyrroline-5-carboxylate dehydrogenase, EC 1.5.1.12
   1-Pyrroline-5-carboxylate + 2 H2O + NAD+ => L-glutamate + H+ + NADH  (cytosol)
   MetaNetX MNXR69619